AGORA2 Mycobacterium abscessus 4S 0206: Methionine and cysteine metabolism
Organism: Mycobacterium abscessus 4S 0206
17 reactions and 20 genes.
Reactions are grouped by the subsystem they have in other AGORA2 strains.

reaction | equation | compartment | EC | gene rule | PMID
5MTHCYST: Methyltransferase | 5 Methyltetrahydropteroyltri L glutamate + S-Adenosyl-L-homocysteine + H+ <=> S-Adenosyl-L-methionine + Tetrahydropteroyltri L glutamate | cytoplasm | 2.1.1.- | HJ80_RS01550 | -
AHC: Adenosylhomocysteinase | S-Adenosyl-L-homocysteine + H2O <=> Adenosine + L-homocysteine | cytoplasm | 3.3.1.1 | HJ80_RS06675 | -
AHSERL3: O-Acetyl-L-homoserine acetate-lyase | O-Acetyl-L-homoserine + Reduced thioredoxin + thiosulfate(2-) <=> Acetate + H+ + L-homocysteine + Sulfite + Oxidized thioredoxin | cytoplasm | 2.5.1.49 | HJ80_RS06225 or HJ80_RS03315 | -
CYSS3r: cysteine synthase (Thiosulfate) | O-Acetyl-L-serine + Reduced thioredoxin + thiosulfate(2-) <=> Acetate + L-cysteine + H+ + Sulfite + Oxidized thioredoxin | cytoplasm | 2.5.1.47 | HJ80_RS20490 | -
CYSDS: Cysteine Desulfhydrase | L-cysteine + H2O => Hydrogen sulfide + Ammonium + Pyruvate | cytoplasm | 4.4.1.1 | HJ80_RS20835 or HJ80_RS08400 | -
AHSERL2: O-acetylhomoserine (thiol)-lyase | O-Acetyl-L-homoserine + Hydrogen sulfide => Acetate + H+ + L-homocysteine | cytoplasm | 2.5.1.49 | 1001723.3.3464.peg or 1001723.3.4067.peg | -
CYSTS: Cystathionine Beta-Synthase | L-homocysteine + L-serine => L-cystathionine + H2O | cytoplasm | 4.2.1.22 | 1001723.3.1954_7.peg or 1001723.3.419_8.peg or 1001723.3.496_5.peg or 1001723.3.697_7.peg | -
CYSTGL: Cystathionine G-Lyase | L-cystathionine + H2O => 2-Oxobutanoate + L-cysteine + Ammonium | cytoplasm | 4.4.1.1 | HJ80_RS08400 or HJ80_RS20835 | -
METS: Methionine Synthase | 5-Methyltetrahydrofolate + L-homocysteine => H+ + L-methionine + 5,6,7,8-Tetrahydrofolate | cytoplasm | 2.1.1.13 | 1001723.3.1190.peg | -
METAT: Methionine Adenosyltransferase | ATP + H2O + L-methionine => S-Adenosyl-L-methionine + phosphate + Diphosphate | cytoplasm | 2.5.1.6 | HJ80_RS10675 | -
METSOXR1r: L-methionine-S-oxide reductase, reversible | L-Methionine Sulfoxide + Reduced thioredoxin <=> H2O + L-methionine + Oxidized thioredoxin | cytoplasm | 1.8.4.13, 1.8.4.14 | HJ80_RS14745 | -
MTHPTGHM: 5 methyltetrahydropteroyltriglutamate homocysteine S methyltransferase | 5 Methyltetrahydropteroyltri L glutamate + L-homocysteine => L-methionine + Tetrahydropteroyltri L glutamate | cytoplasm | 2.1.1.14 | 1001723.3.4447_18.peg | -
CYSS: cysteine synthase | O-Acetyl-L-serine + Hydrogen sulfide => Acetate + L-cysteine + H+ | cytoplasm | 2.5.1.47 | 1001723.3.1954_7.peg or 1001723.3.419_8.peg or 1001723.3.496_5.peg or 1001723.3.697_7.peg | -
SHSL2: O-succinylhomoserine lyase (H2S), irreversible | Hydrogen sulfide + O-Succinyl-L-homoserine => H+ + L-homocysteine + Succinate | cytoplasm | 4.2.99.9 | HJ80_RS03315 or HJ80_RS06225 | -
HSERTA: homoserine O-trans-acetylase | Acetyl-CoA + L-homoserine <=> O-Acetyl-L-homoserine + CoA | cytoplasm | 2.3.1.31 | 1001723.3.3465.peg | -
RE3009C | Phosphoadenosine phosphosulfate + Reduced thioredoxin => 2 H+ + adenosine 3,5-bismonophosphate(4-) + Sulfite + Oxidized thioredoxin | cytoplasm | - | HJ80_RS18605 and HJ80_RS18605 | -
SERATi: Serine acetyltransferase (EC 2.3.1.30) | Acetyl-CoA + L-serine => O-Acetyl-L-serine + CoA | cytoplasm | 2.3.1.30 | 1001723.3.3097_4.peg | -

Genes: HJ80_RS01550, HJ80_RS06675, 1001723.3.3464.peg, 1001723.3.4067.peg, HJ80_RS06225, HJ80_RS03315, HJ80_RS20835, HJ80_RS08400, 1001723.3.1954_7.peg, 1001723.3.419_8.peg, 1001723.3.496_5.peg, 1001723.3.697_7.peg, HJ80_RS20490, 1001723.3.3465.peg, HJ80_RS10675, 1001723.3.1190.peg, HJ80_RS14745, 1001723.3.4447_18.peg, HJ80_RS18605, 1001723.3.3097_4.peg